AGORA2 Lactobacillus fermentum CECT 5716: Pentose phosphate pathway
Organism: Lactobacillus fermentum CECT 5716
21 reactions and 33 genes.
Reactions are grouped by the subsystem they have in other AGORA2 strains.

- ATP + 2-deoxy-D-ribose => 2-deoxy-D-ribose 5-phosphate(2-) + ADP + H+ in the cytoplasm. Deoxyribokinase (EC 2.7.1.15), encoded by rbsK [WP_003681133.1] or WP_041812989.1 or LC40_RS09920 or WP_003685479.1 or LC40_RS09635 or LC40_RS09900.
- 2-deoxy-D-ribose 5-phosphate(2-) <=> Acetaldehyde + Glyceraldehyde 3-phosphate in the cytoplasm. 2-Deoxy-D-ribose-5-phosphate acetaldehyde-lyase (EC 4.1.2.4), encoded by LC40_RS09910.
- Glyceraldehyde 3-phosphate + Sedoheptulose 7-phosphate <=> D-Erythrose 4-phosphate + D-Fructose 6-phosphate in the cytoplasm. Transaldolase (EC 2.2.1.2), encoded by 712938.3.2155_41.peg.
- D-Erythrose 4-phosphate + D-xylulose 5-phosphate(2-) <=> D-Fructose 6-phosphate + Glyceraldehyde 3-phosphate in the cytoplasm. Transketolase (EC 2.2.1.1), encoded by 712938.3.2154_42.peg or 712938.3.2159_42.peg.
- H+ + Thiamine diphosphate + D-xylulose 5-phosphate(2-) <=> alpha,beta-Dihydroxyethyl-ThDP + Glyceraldehyde 3-phosphate in the cytoplasm. D-xylulose-5-phosphate:thiamin diphosphate glycolaldehydetransferase, encoded by WP_014562432.1.
- alpha-D-Ribose 5-phosphate + D-xylulose 5-phosphate(2-) <=> Glyceraldehyde 3-phosphate + Sedoheptulose 7-phosphate in the cytoplasm. Transketolase (EC 2.2.1.1), encoded by 712938.3.2154_42.peg or 712938.3.2159_42.peg.
- ATP + Sedoheptulose 7-phosphate => ADP + H+ + Sedoheptulose 1,7-bisphosphate in the cytoplasm. ATPSedoheptulose 7-phosphate 1-phosphotransferase (EC 2.7.1.11), encoded by LC40_RS08765 or LC40_RS07605.
- beta D-glucose + NAD+ <=> Gluconolactone + H+ + NADH in the cytoplasm. beta-D-Glucose:NAD+ 1-oxoreductase (EC 1.1.1.47), encoded by 712938.3.965_16.peg.
- beta D-glucose + NADP+ <=> Gluconolactone + H+ + NADPH in the cytoplasm. beta-D-Glucose:NADP+ 1-oxoreductase (EC 1.1.1.47), encoded by 712938.3.965_16.peg.
- Sedoheptulose + ATP <=> Sedoheptulose 1-phosphate + ADP + H+ in the cytoplasm. ATP:Sedoheptulose 1-Phosphotransferase (EC 2.7.1.3), encoded by LC40_RS09415.
- 6-phospho-D-glucono-1,5-lactone + H2O => 6-Phospho-D-gluconate + H+ in the cytoplasm. 6-Phosphogluconolactonase (EC 3.1.1.31), encoded by 712938.3.1991_32.peg or 712938.3.581_32.peg.
- 6-Phospho-D-gluconate + NADP+ => CO2 + NADPH + D-ribulose 5-phosphate(2-) in the cytoplasm. Phosphogluconate Dehydrogenase (EC 1.1.1.351, 1.1.1.44), encoded by 712938.3.2200_18.peg.
- D-ribulose 5-phosphate(2-) <=> D-xylulose 5-phosphate(2-) in the cytoplasm. Ribulose 5-Phosphate 3-Epimerase (EC 5.1.3.1), encoded by LC40_RS07100 or rpe [WP_003686276.1] or LC40_RS00535 or WP_012390724.1.
- phosphate + D-xylulose 5-phosphate(2-) => Acetyl phosphate + Glyceraldehyde 3-phosphate + H2O in the cytoplasm. D-Xylulose 5-phosphate D-glyceraldehyde-3-phosphate-lyase (EC 4.1.2.22), encoded by LC40_RS09945 or WP_014562712.1.
- alpha-D-Ribose 5-phosphate <=> D-ribulose 5-phosphate(2-) in the cytoplasm. Ribose-5-Phosphate Isomerase (EC 5.3.1.6), encoded by 712938.3.213_39.peg.
- alpha-D-Ribose 1-phosphate <=> alpha-D-Ribose 5-phosphate in the cytoplasm. Phosphopentomutase (EC 5.4.2.-, 5.4.2.2, 5.4.2.7), encoded by pgmB [WP_003682323.1] or LC40_RS00145.
- ATP + alpha-D-Ribose 5-phosphate <=> AMP + H+ + 5-Phospho-alpha-D-ribose 1-diphosphate in the cytoplasm. Phosphoribosylpyrophosphate Synthetase (EC 2.7.6.1), encoded by FA028_RS00510 [WP_003683994.1] or LC40_RS01135.
- ATP + D-ribose => ADP + H+ + alpha-D-Ribose 5-phosphate in the cytoplasm. Ribokinase (EC 2.7.1.15), encoded by WP_003685479.1 or LC40_RS09635 or LC40_RS09900 or rbsK [WP_003681133.1] or WP_041812989.1 or LC40_RS09920.
- ATP + D-ribulose => ADP + H+ + D-ribulose 5-phosphate(2-) in the cytoplasm. D-Ribulokinase (EC 2.7.1.47), encoded by LC40_RS08885 or LC40_RS04730 or WP_014562341.1.
- ATP + L-Ribulose => ADP + H+ + L-Ribulose 5-phosphate in the cytoplasm. L-ribulokinase (L-ribulose) (EC 2.7.1.16), encoded by LC40_RS08885.
- ATP + D-xylulose => ADP + H+ + D-xylulose 5-phosphate(2-) in the cytoplasm. Xylulokinase (EC 2.7.1.17), encoded by LC40_RS02305.